genome-scale metabolic model for Pseudomonas aeruginosa PAO1 (medeirosfilho1/Integration-paeruginosa): ABC transporter (part 6 of 6)
Organism: Pseudomonas aeruginosa PAO1
197 reactions and 230 genes.

- H2O [cytosol] + ATP [cytosol] + 1,2-Ditetradecanoyl-sn-glycero-3-phosphocholine [cytosol] → ADP [cytosol] + Phosphate [cytosol] + H+ [cytosol] + 1,2-Ditetradecanoyl-sn-glycero-3-phosphocholine [periplasm]. Phosphatidylcholine export via ABC system (n-C14:0) (cytoplasm to periplasm), encoded by msbA [PA4997]. PROTEIN_ASSOCIATION: MsbA
PROTEIN_CLASS: 3.6.3.-
SOURCE: Curation
DGR: null
DGR_ERROR: null
KEGG: null
METACYC: null
BIGG: null
IMO1056: null
KEGG_PATHWAY: null
METACYC_PATHWAY: null
MODELSEED_PATHWAY: null
REFERENCES: null
- H2O [cytosol] + ATP [cytosol] + 1,2-Dihexadecanoyl-sn-glycero-3-phosphocholine [cytosol] → ADP [cytosol] + Phosphate [cytosol] + H+ [cytosol] + 1,2-Dihexadecanoyl-sn-glycero-3-phosphocholine [periplasm]. Phosphatidylcholine export via ABC system (n-C16:0) (cytoplasm to periplasm), encoded by msbA [PA4997]. PROTEIN_ASSOCIATION: MsbA
PROTEIN_CLASS: 3.6.3.-
SOURCE: Curation
DGR: null
DGR_ERROR: null
KEGG: null
METACYC: null
BIGG: null
IMO1056: null
KEGG_PATHWAY: null
METACYC_PATHWAY: null
MODELSEED_PATHWAY: null
REFERENCES: null
- H2O [cytosol] + ATP [cytosol] + 1,2-Ditetradec-7-enoyl-sn-glycero-3-phosphocholine [cytosol] → ADP [cytosol] + Phosphate [cytosol] + H+ [cytosol] + 1,2-Ditetradec-7-enoyl-sn-glycero-3-phosphocholine [periplasm]. Phosphatidylcholine export via ABC system (n-C14:1) (cytoplasm to periplasm), encoded by msbA [PA4997]. PROTEIN_ASSOCIATION: MsbA
PROTEIN_CLASS: 3.6.3.-
SOURCE: Curation
DGR: null
DGR_ERROR: null
KEGG: null
METACYC: null
BIGG: null
IMO1056: null
KEGG_PATHWAY: null
METACYC_PATHWAY: null
MODELSEED_PATHWAY: null
REFERENCES: null
- H2O [cytosol] + ATP [cytosol] + 1,2-Dihexadec-9-enoyl-sn-glycero-3-phosphocholine [cytosol] → ADP [cytosol] + Phosphate [cytosol] + H+ [cytosol] + 1,2-Dihexadec-9-enoyl-sn-glycero-3-phosphocholine [periplasm]. Phosphatidylcholine export via ABC system (n-C16:1) (cytoplasm to periplasm), encoded by msbA [PA4997]. PROTEIN_ASSOCIATION: MsbA
PROTEIN_CLASS: 3.6.3.-
SOURCE: Curation
DGR: null
DGR_ERROR: null
KEGG: null
METACYC: null
BIGG: null
IMO1056: null
KEGG_PATHWAY: null
METACYC_PATHWAY: null
MODELSEED_PATHWAY: null
REFERENCES: null
- H2O [cytosol] + ATP [cytosol] + 1,2-Dioctadec-11-enoyl-sn-glycero-3-phosphocholine [cytosol] → ADP [cytosol] + Phosphate [cytosol] + H+ [cytosol] + 1,2-Dioctadec-11-enoyl-sn-glycero-3-phosphocholine [periplasm]. Phosphatidylcholine export via ABC system (n-C18:1) (cytoplasm to periplasm), encoded by msbA [PA4997]. PROTEIN_ASSOCIATION: MsbA
PROTEIN_CLASS: 3.6.3.-
SOURCE: Curation
DGR: null
DGR_ERROR: null
KEGG: null
METACYC: null
BIGG: null
IMO1056: null
KEGG_PATHWAY: null
METACYC_PATHWAY: null
MODELSEED_PATHWAY: null
REFERENCES: null
- H2O [cytosol] + ATP [cytosol] + Allophanate [periplasm] → ADP [cytosol] + Phosphate [cytosol] + H+ [cytosol] + Allophanate [cytosol]. Allophanate import via ABC system (periplasm to cytoplasm, irreversible), encoded by null. PROTEIN_ASSOCIATION: null
PROTEIN_CLASS: null
SOURCE: Curation
DGR: null
DGR_ERROR: null
KEGG: null
METACYC: null
BIGG: null
IMO1056: null
KEGG_PATHWAY: null
METACYC_PATHWAY: null
MODELSEED_PATHWAY: null
REFERENCES: null
- H2O [cytosol] + ATP [cytosol] + Cyanate [periplasm] → ADP [cytosol] + Phosphate [cytosol] + H+ [cytosol] + Cyanate [cytosol]. Cyanate transport via proton symport (periplasm to cytoplasm, irreversible), encoded by (PA0273) or (PA1626) or (PA2500). PROTEIN_ASSOCIATION: PA0273 or PA1626 or PA2500
PROTEIN_CLASS: 2.A.1
SOURCE: Curation
DGR: null
DGR_ERROR: null
KEGG: null
METACYC: null
BIGG: null
IMO1056: null
KEGG_PATHWAY: null
METACYC_PATHWAY: null
MODELSEED_PATHWAY: null
REFERENCES: null
- H2O [cytosol] + ATP [cytosol] + Chitobiose [periplasm] → ADP [cytosol] + Phosphate [cytosol] + H+ [cytosol] + Chitobiose [cytosol]. Chitobiose transport via ABC system (periplasm to cytoplasm, irreversible), encoded by null. PROTEIN_ASSOCIATION: null
PROTEIN_CLASS: null
SOURCE: Curation
DGR: null
DGR_ERROR: null
KEGG: null
METACYC: null
BIGG: null
IMO1056: null
KEGG_PATHWAY: null
METACYC_PATHWAY: null
MODELSEED_PATHWAY: null
REFERENCES: null
- H2O [cytosol] + ATP [cytosol] + Pseudouridine [periplasm] → ADP [cytosol] + Phosphate [cytosol] + H+ [cytosol] + Pseudouridine [cytosol]. Pseudouridine transport via ABC system (periplasm to cytoplasm, irreversible), encoded by null. PROTEIN_ASSOCIATION: null
PROTEIN_CLASS: null
SOURCE: Curation
DGR: null
DGR_ERROR: null
KEGG: null
METACYC: null
BIGG: null
IMO1056: null
KEGG_PATHWAY: null
METACYC_PATHWAY: null
MODELSEED_PATHWAY: null
REFERENCES: null
- H2O [cytosol] + ATP [cytosol] + Benzoylformate [periplasm] → ADP [cytosol] + Phosphate [cytosol] + H+ [cytosol] + Benzoylformate [cytosol]. Benzoylformate transport via ABC system (periplasm to cytoplasm, irreversible), encoded by null. PROTEIN_ASSOCIATION: null
PROTEIN_CLASS: null
SOURCE: Curation
DGR: null
DGR_ERROR: null
KEGG: null
METACYC: null
BIGG: null
IMO1056: null
KEGG_PATHWAY: null
METACYC_PATHWAY: null
MODELSEED_PATHWAY: null
REFERENCES: null
- H2O [cytosol] + ATP [cytosol] + 5-Methylcytosine [periplasm] → ADP [cytosol] + Phosphate [cytosol] + H+ [cytosol] + 5-Methylcytosine [cytosol]. 5-Methylcytosine transport via ABC system (periplasm to cytoplasm, reversible), encoded by null. PROTEIN_ASSOCIATION: null
PROTEIN_CLASS: null
SOURCE: Curation
DGR: null
DGR_ERROR: null
KEGG: null
METACYC: null
BIGG: null
IMO1056: null
KEGG_PATHWAY: null
METACYC_PATHWAY: null
MODELSEED_PATHWAY: null
REFERENCES: null
- H2O [cytosol] + ATP [cytosol] + 4-Guanidinobutanamide [periplasm] → ADP [cytosol] + Phosphate [cytosol] + H+ [cytosol] + 4-Guanidinobutanamide [cytosol]. 4-Guanidinobutanamide transport via ABC system (periplasm to cytoplasm, irreversible), encoded by null. PROTEIN_ASSOCIATION: null
PROTEIN_CLASS: null
SOURCE: Curation
DGR: null
DGR_ERROR: null
KEGG: null
METACYC: null
BIGG: null
IMO1056: null
KEGG_PATHWAY: null
METACYC_PATHWAY: null
MODELSEED_PATHWAY: null
REFERENCES: null
- H2O [cytosol] + ATP [cytosol] + 4-Nitrophenyl phosphate [periplasm] → ADP [cytosol] + Phosphate [cytosol] + H+ [cytosol] + 4-Nitrophenyl phosphate [cytosol]. 4-Nitrophenyl phosphate transport via ABC system (periplasm to cytoplasm, irreversible), encoded by null. PROTEIN_ASSOCIATION: null
PROTEIN_CLASS: null
SOURCE: Curation
DGR: null
DGR_ERROR: null
KEGG: null
METACYC: null
BIGG: null
IMO1056: null
KEGG_PATHWAY: null
METACYC_PATHWAY: null
MODELSEED_PATHWAY: null
REFERENCES: null
- H2O [cytosol] + ATP [cytosol] + Benzamide [periplasm] → ADP [cytosol] + Phosphate [cytosol] + H+ [cytosol] + Benzamide [cytosol]. Benzamide transport via ABC system (periplasm to cytoplasm, irreversible), encoded by null. PROTEIN_ASSOCIATION: null
PROTEIN_CLASS: null
SOURCE: Curation
DGR: null
DGR_ERROR: null
KEGG: null
METACYC: null
BIGG: null
IMO1056: null
KEGG_PATHWAY: null
METACYC_PATHWAY: null
MODELSEED_PATHWAY: null
REFERENCES: null
- H2O [cytosol] + ATP [cytosol] + Niacin [periplasm] → ADP [cytosol] + Phosphate [cytosol] + H+ [cytosol] + Niacin [cytosol]. Niacin transport via ABC system (periplasm to cytoplasm, irreversible), encoded by null. PROTEIN_ASSOCIATION: null
PROTEIN_CLASS: null
SOURCE: Curation
DGR: null
DGR_ERROR: null
KEGG: null
METACYC: null
BIGG: null
IMO1056: null
KEGG_PATHWAY: null
METACYC_PATHWAY: null
MODELSEED_PATHWAY: null
REFERENCES: null
- H2O [cytosol] + ATP [cytosol] + 1,2-diisoheptadecanoyl-sn-glycerol 3-phosphate [cytosol] → ADP [cytosol] + Phosphate [cytosol] + H+ [cytosol] + 1,2-diisoheptadecanoyl-sn-glycerol 3-phosphate [periplasm]. Phosphatidate export via ABC system (iso-C17:0, periplasm) (cytoplasm to periplasm), encoded by msbA [PA4997]. PROTEIN_ASSOCIATION: MsbA
PROTEIN_CLASS: 3.6.3.-
SOURCE: Curation
DGR: null
DGR_ERROR: null
KEGG: null
METACYC: null
BIGG: null
IMO1056: null
KEGG_PATHWAY: null
METACYC_PATHWAY: null
MODELSEED_PATHWAY: null
REFERENCES: null
- H2O [cytosol] + ATP [cytosol] + Phospatidylcholine 15-Methylhexadecanoyl [cytosol] → ADP [cytosol] + Phosphate [cytosol] + H+ [cytosol] + Phospatidylcholine 15-Methylhexadecanoyl [periplasm]. Phosphatidylcholine export via ABC system (iso-C17:0) (cytoplasm to periplasm), encoded by msbA [PA4997]. PROTEIN_ASSOCIATION: MsbA
PROTEIN_CLASS: 3.6.3.-
SOURCE: Curation
DGR: null
DGR_ERROR: null
KEGG: null
METACYC: null
BIGG: null
IMO1056: null
KEGG_PATHWAY: null
METACYC_PATHWAY: null
MODELSEED_PATHWAY: null
REFERENCES: null
- H2O [cytosol] + ATP [cytosol] + Diisoheptadecanoylphosphatidylethanolamine [cytosol] → ADP [cytosol] + Phosphate [cytosol] + H+ [cytosol] + Diisoheptadecanoylphosphatidylethanolamine [periplasm]. Phosphatidylethanolamine export via ABC system (iso-C17:0) (cytoplasm to periplasm), encoded by msbA [PA4997]. PROTEIN_ASSOCIATION: MsbA
PROTEIN_CLASS: 3.6.3.-
SOURCE: Curation
DGR: null
DGR_ERROR: null
KEGG: null
METACYC: null
BIGG: null
IMO1056: null
KEGG_PATHWAY: null
METACYC_PATHWAY: null
MODELSEED_PATHWAY: null
REFERENCES: null
- H2O [cytosol] + ATP [cytosol] + Diisoheptadecanoylphosphatidylglycerol [cytosol] → ADP [cytosol] + Phosphate [cytosol] + H+ [cytosol] + Diisoheptadecanoylphosphatidylglycerol [periplasm]. Phosphatidylglycerol export via ABC system (iso-C17:0) (cytoplasm to periplasm), encoded by msbA [PA4997]. PROTEIN_ASSOCIATION: MsbA
PROTEIN_CLASS: 3.6.3.-
SOURCE: Curation
DGR: null
DGR_ERROR: null
KEGG: null
METACYC: null
BIGG: null
IMO1056: null
KEGG_PATHWAY: null
METACYC_PATHWAY: null
MODELSEED_PATHWAY: null
REFERENCES: null
- H2O [cytosol] + ATP [cytosol] + Diisoheptadecanoylphosphatidylglycerophosphate [cytosol] → ADP [cytosol] + Phosphate [cytosol] + H+ [cytosol] + Diisoheptadecanoylphosphatidylglycerophosphate [periplasm]. Phosphatidylglycerophosphate export via ABC system (iso-C17:0) (cytoplasm to periplasm), encoded by msbA [PA4997]. PROTEIN_ASSOCIATION: MsbA
PROTEIN_CLASS: 3.6.3.-
SOURCE: Curation
DGR: null
DGR_ERROR: null
KEGG: null
METACYC: null
BIGG: null
IMO1056: null
KEGG_PATHWAY: null
METACYC_PATHWAY: null
MODELSEED_PATHWAY: null
REFERENCES: null
- H2O [cytosol] + ATP [cytosol] + 1,2-diisotetradecanoyl-sn-glycerol 3-phosphate [cytosol] → ADP [cytosol] + Phosphate [cytosol] + H+ [cytosol] + 1,2-diisotetradecanoyl-sn-glycerol 3-phosphate [periplasm]. Phosphatidate export via ABC system (iso-n14:0, periplasm) (cytoplasm to periplasm), encoded by msbA [PA4997]. PROTEIN_ASSOCIATION: MsbA
PROTEIN_CLASS: 3.6.3.-
SOURCE: Curation
DGR: null
DGR_ERROR: null
KEGG: null
METACYC: null
BIGG: null
IMO1056: null
KEGG_PATHWAY: null
METACYC_PATHWAY: null
MODELSEED_PATHWAY: null
REFERENCES: null
- H2O [cytosol] + ATP [cytosol] + Diisotetradecanoylphosphatidylethanolamine [cytosol] → ADP [cytosol] + Phosphate [cytosol] + H+ [cytosol] + Diisotetradecanoylphosphatidylethanolamine [periplasm]. Phosphatidylethanolamine export via ABC system (iso-n14:0) (cytoplasm to periplasm), encoded by msbA [PA4997]. PROTEIN_ASSOCIATION: MsbA
PROTEIN_CLASS: 3.6.3.-
SOURCE: Curation
DGR: null
DGR_ERROR: null
KEGG: null
METACYC: null
BIGG: null
IMO1056: null
KEGG_PATHWAY: null
METACYC_PATHWAY: null
MODELSEED_PATHWAY: null
REFERENCES: null
- H2O [cytosol] + ATP [cytosol] + Diisotetradecanoylphosphatidylglycerol [cytosol] → ADP [cytosol] + Phosphate [cytosol] + H+ [cytosol] + Diisotetradecanoylphosphatidylglycerol [periplasm]. Phosphatidylglycerol export via ABC system (iso-n14:0) (cytoplasm to periplasm), encoded by msbA [PA4997]. PROTEIN_ASSOCIATION: MsbA
PROTEIN_CLASS: 3.6.3.-
SOURCE: Curation
DGR: null
DGR_ERROR: null
KEGG: null
METACYC: null
BIGG: null
IMO1056: null
KEGG_PATHWAY: null
METACYC_PATHWAY: null
MODELSEED_PATHWAY: null
REFERENCES: null
- H2O [cytosol] + ATP [cytosol] + Diisotetradecanoylphosphatidylglycerophosphate [cytosol] → ADP [cytosol] + Phosphate [cytosol] + H+ [cytosol] + Diisotetradecanoylphosphatidylglycerophosphate [periplasm]. Phosphatidylglycerophosphate export via ABC system (iso-n14:0) (cytoplasm to periplasm), encoded by msbA [PA4997]. PROTEIN_ASSOCIATION: MsbA
PROTEIN_CLASS: 3.6.3.-
SOURCE: Curation
DGR: null
DGR_ERROR: null
KEGG: null
METACYC: null
BIGG: null
IMO1056: null
KEGG_PATHWAY: null
METACYC_PATHWAY: null
MODELSEED_PATHWAY: null
REFERENCES: null
- H2O [cytosol] + ATP [cytosol] + Phospatidylcholine 12-Methyltridecanoyl [cytosol] → ADP [cytosol] + Phosphate [cytosol] + H+ [cytosol] + Phospatidylcholine 12-Methyltridecanoyl [periplasm]. Phosphatidylcholine export via ABC system (iso-n14:0) (cytoplasm to periplasm), encoded by msbA [PA4997]. PROTEIN_ASSOCIATION: MsbA
PROTEIN_CLASS: 3.6.3.-
SOURCE: Curation
DGR: null
DGR_ERROR: null
KEGG: null
METACYC: null
BIGG: null
IMO1056: null
KEGG_PATHWAY: null
METACYC_PATHWAY: null
MODELSEED_PATHWAY: null
REFERENCES: null
- H2O [cytosol] + ATP [cytosol] + 1,2-dianteisopentadecanoyl-sn-glycerol 3-phosphate [cytosol] → ADP [cytosol] + Phosphate [cytosol] + H+ [cytosol] + 1,2-dianteisopentadecanoyl-sn-glycerol 3-phosphate [periplasm]. Phosphatidate export via ABC system (anteiso-n15:0, periplasm) (cytoplasm to periplasm), encoded by msbA [PA4997]. PROTEIN_ASSOCIATION: MsbA
PROTEIN_CLASS: 3.6.3.-
SOURCE: Curation
DGR: null
DGR_ERROR: null
KEGG: null
METACYC: null
BIGG: null
IMO1056: null
KEGG_PATHWAY: null
METACYC_PATHWAY: null
MODELSEED_PATHWAY: null
REFERENCES: null
- H2O [cytosol] + ATP [cytosol] + Dianteisopentadecanoylphosphatidylethanolamine [cytosol] → ADP [cytosol] + Phosphate [cytosol] + H+ [cytosol] + Dianteisopentadecanoylphosphatidylethanolamine [periplasm]. Phosphatidylethanolamine export via ABC system (anteiso-n15:0) (cytoplasm to periplasm), encoded by msbA [PA4997]. PROTEIN_ASSOCIATION: MsbA
PROTEIN_CLASS: 3.6.3.-
SOURCE: Curation
DGR: null
DGR_ERROR: null
KEGG: null
METACYC: null
BIGG: null
IMO1056: null
KEGG_PATHWAY: null
METACYC_PATHWAY: null
MODELSEED_PATHWAY: null
REFERENCES: null
- H2O [cytosol] + ATP [cytosol] + Dianteisopentadecanoylphosphatidylglycerol [cytosol] → ADP [cytosol] + Phosphate [cytosol] + H+ [cytosol] + Dianteisopentadecanoylphosphatidylglycerol [periplasm]. Phosphatidylglycerol export via ABC system (anteiso-n15:0) (cytoplasm to periplasm), encoded by msbA [PA4997]. PROTEIN_ASSOCIATION: MsbA
PROTEIN_CLASS: 3.6.3.-
SOURCE: Curation
DGR: null
DGR_ERROR: null
KEGG: null
METACYC: null
BIGG: null
IMO1056: null
KEGG_PATHWAY: null
METACYC_PATHWAY: null
MODELSEED_PATHWAY: null
REFERENCES: null
- H2O [cytosol] + ATP [cytosol] + Dianteisopentadecanoylphosphatidylglycerophosphate [cytosol] → ADP [cytosol] + Phosphate [cytosol] + H+ [cytosol] + Dianteisopentadecanoylphosphatidylglycerophosphate [periplasm]. Phosphatidylglycerophosphate export via ABC system (anteiso-n15:0) (cytoplasm to periplasm), encoded by msbA [PA4997]. PROTEIN_ASSOCIATION: MsbA
PROTEIN_CLASS: 3.6.3.-
SOURCE: Curation
DGR: null
DGR_ERROR: null
KEGG: null
METACYC: null
BIGG: null
IMO1056: null
KEGG_PATHWAY: null
METACYC_PATHWAY: null
MODELSEED_PATHWAY: null
REFERENCES: null
- H2O [cytosol] + ATP [cytosol] + Phospatidylcholine 12-Methyltetradecanoyl [cytosol] → ADP [cytosol] + Phosphate [cytosol] + H+ [cytosol] + Phospatidylcholine 12-Methyltetradecanoyl [periplasm]. Phosphatidylcholine export via ABC system (anteiso-n15:0) (cytoplasm to periplasm), encoded by msbA [PA4997]. PROTEIN_ASSOCIATION: MsbA
PROTEIN_CLASS: 3.6.3.-
SOURCE: Curation
DGR: null
DGR_ERROR: null
KEGG: null
METACYC: null
BIGG: null
IMO1056: null
KEGG_PATHWAY: null
METACYC_PATHWAY: null
MODELSEED_PATHWAY: null
REFERENCES: null
- H2O [cytosol] + ATP [cytosol] + 1,2-diisopentadecanoyl-sn-glycerol 3-phosphate [cytosol] → ADP [cytosol] + Phosphate [cytosol] + H+ [cytosol] + 1,2-diisopentadecanoyl-sn-glycerol 3-phosphate [periplasm]. Phosphatidate export via ABC system (iso-n15:0, periplasm) (cytoplasm to periplasm), encoded by msbA [PA4997]. PROTEIN_ASSOCIATION: MsbA
PROTEIN_CLASS: 3.6.3.-
SOURCE: Curation
DGR: null
DGR_ERROR: null
KEGG: null
METACYC: null
BIGG: null
IMO1056: null
KEGG_PATHWAY: null
METACYC_PATHWAY: null
MODELSEED_PATHWAY: null
REFERENCES: null
- H2O [cytosol] + ATP [cytosol] + Diisopentadecanoylphosphatidylethanolamine [cytosol] → ADP [cytosol] + Phosphate [cytosol] + H+ [cytosol] + Diisopentadecanoylphosphatidylethanolamine [periplasm]. Phosphatidylethanolamine export via ABC system (iso-n15:0) (cytoplasm to periplasm), encoded by msbA [PA4997]. PROTEIN_ASSOCIATION: MsbA
PROTEIN_CLASS: 3.6.3.-
SOURCE: Curation
DGR: null
DGR_ERROR: null
KEGG: null
METACYC: null
BIGG: null
IMO1056: null
KEGG_PATHWAY: null
METACYC_PATHWAY: null
MODELSEED_PATHWAY: null
REFERENCES: null
- H2O [cytosol] + ATP [cytosol] + Diisopentadecanoylphosphatidylglycerol [cytosol] → ADP [cytosol] + Phosphate [cytosol] + H+ [cytosol] + Diisopentadecanoylphosphatidylglycerol [periplasm]. Phosphatidylglycerol export via ABC system (iso-n15:0) (cytoplasm to periplasm), encoded by msbA [PA4997]. PROTEIN_ASSOCIATION: MsbA
PROTEIN_CLASS: 3.6.3.-
SOURCE: Curation
DGR: null
DGR_ERROR: null
KEGG: null
METACYC: null
BIGG: null
IMO1056: null
KEGG_PATHWAY: null
METACYC_PATHWAY: null
MODELSEED_PATHWAY: null
REFERENCES: null
- H2O [cytosol] + ATP [cytosol] + Diisopentadecanoylphosphatidylglycerophosphate [cytosol] → ADP [cytosol] + Phosphate [cytosol] + H+ [cytosol] + Diisopentadecanoylphosphatidylglycerophosphate [periplasm]. Phosphatidylglycerophosphate export via ABC system (iso-n15:0) (cytoplasm to periplasm), encoded by msbA [PA4997]. PROTEIN_ASSOCIATION: MsbA
PROTEIN_CLASS: 3.6.3.-
SOURCE: Curation
DGR: null
DGR_ERROR: null
KEGG: null
METACYC: null
BIGG: null
IMO1056: null
KEGG_PATHWAY: null
METACYC_PATHWAY: null
MODELSEED_PATHWAY: null
REFERENCES: null
- H2O [cytosol] + ATP [cytosol] + Phospatidylcholine 13-Methyltetradecanoyl [cytosol] → ADP [cytosol] + Phosphate [cytosol] + H+ [cytosol] + Phospatidylcholine 13-Methyltetradecanoyl [periplasm]. Phosphatidylcholine export via ABC system (iso-n15:0) (cytoplasm to periplasm), encoded by msbA [PA4997]. PROTEIN_ASSOCIATION: MsbA
PROTEIN_CLASS: 3.6.3.-
SOURCE: Curation
DGR: null
DGR_ERROR: null
KEGG: null
METACYC: null
BIGG: null
IMO1056: null
KEGG_PATHWAY: null
METACYC_PATHWAY: null
MODELSEED_PATHWAY: null
REFERENCES: null
- H2O [cytosol] + ATP [cytosol] + 1,2-diisohexadecanoyl-sn-glycerol 3-phosphate [cytosol] → ADP [cytosol] + Phosphate [cytosol] + H+ [cytosol] + 1,2-diisohexadecanoyl-sn-glycerol 3-phosphate [periplasm]. Phosphatidate export via ABC system (iso-n16:0, periplasm) (cytoplasm to periplasm), encoded by msbA [PA4997]. PROTEIN_ASSOCIATION: MsbA
PROTEIN_CLASS: 3.6.3.-
SOURCE: Curation
DGR: null
DGR_ERROR: null
KEGG: null
METACYC: null
BIGG: null
IMO1056: null
KEGG_PATHWAY: null
METACYC_PATHWAY: null
MODELSEED_PATHWAY: null
REFERENCES: null
- H2O [cytosol] + ATP [cytosol] + Diisohexadecanoylphosphatidylethanolamine [cytosol] → ADP [cytosol] + Phosphate [cytosol] + H+ [cytosol] + Diisohexadecanoylphosphatidylethanolamine [periplasm]. Phosphatidylethanolamine export via ABC system (iso-n16:0) (cytoplasm to periplasm), encoded by msbA [PA4997]. PROTEIN_ASSOCIATION: MsbA
PROTEIN_CLASS: 3.6.3.-
SOURCE: Curation
DGR: null
DGR_ERROR: null
KEGG: null
METACYC: null
BIGG: null
IMO1056: null
KEGG_PATHWAY: null
METACYC_PATHWAY: null
MODELSEED_PATHWAY: null
REFERENCES: null
- H2O [cytosol] + ATP [cytosol] + Diisohexadecanoylphosphatidylglycerol [cytosol] → ADP [cytosol] + Phosphate [cytosol] + H+ [cytosol] + Diisohexadecanoylphosphatidylglycerol [periplasm]. Phosphatidylglycerol export via ABC system (iso-n16:0) (cytoplasm to periplasm), encoded by msbA [PA4997]. PROTEIN_ASSOCIATION: MsbA
PROTEIN_CLASS: 3.6.3.-
SOURCE: Curation
DGR: null
DGR_ERROR: null
KEGG: null
METACYC: null
BIGG: null
IMO1056: null
KEGG_PATHWAY: null
METACYC_PATHWAY: null
MODELSEED_PATHWAY: null
REFERENCES: null
- H2O [cytosol] + ATP [cytosol] + Diisohexadecanoylphosphatidylglycerophosphate [cytosol] → ADP [cytosol] + Phosphate [cytosol] + H+ [cytosol] + Diisohexadecanoylphosphatidylglycerophosphate [periplasm]. Phosphatidylglycerophosphate export via ABC system (iso-n16:0) (cytoplasm to periplasm), encoded by msbA [PA4997]. PROTEIN_ASSOCIATION: MsbA
PROTEIN_CLASS: 3.6.3.-
SOURCE: Curation
DGR: null
DGR_ERROR: null
KEGG: null
METACYC: null
BIGG: null
IMO1056: null
KEGG_PATHWAY: null
METACYC_PATHWAY: null
MODELSEED_PATHWAY: null
REFERENCES: null
- H2O [cytosol] + ATP [cytosol] + Phospatidylcholine 14-Methylpentadecanoyl [cytosol] → ADP [cytosol] + Phosphate [cytosol] + H+ [cytosol] + Phospatidylcholine 14-Methylpentadecanoyl [periplasm]. Phosphatidylcholine export via ABC system (iso-n16:0) (cytoplasm to periplasm), encoded by msbA [PA4997]. PROTEIN_ASSOCIATION: MsbA
PROTEIN_CLASS: 3.6.3.-
SOURCE: Curation
DGR: null
DGR_ERROR: null
KEGG: null
METACYC: null
BIGG: null
IMO1056: null
KEGG_PATHWAY: null
METACYC_PATHWAY: null
MODELSEED_PATHWAY: null
REFERENCES: null
- H2O [cytosol] + ATP [cytosol] + 1,2-dianteisoheptadecanoyl-sn-glycerol 3-phosphate [cytosol] → ADP [cytosol] + Phosphate [cytosol] + H+ [cytosol] + 1,2-dianteisoheptadecanoyl-sn-glycerol 3-phosphate [periplasm]. Phosphatidate export via ABC system (anteiso-n17:0, periplasm) (cytoplasm to periplasm), encoded by msbA [PA4997]. PROTEIN_ASSOCIATION: MsbA
PROTEIN_CLASS: 3.6.3.-
SOURCE: Curation
DGR: null
DGR_ERROR: null
KEGG: null
METACYC: null
BIGG: null
IMO1056: null
KEGG_PATHWAY: null
METACYC_PATHWAY: null
MODELSEED_PATHWAY: null
REFERENCES: null
- H2O [cytosol] + ATP [cytosol] + Dianteisoheptadecanoylphosphatidylethanolamine [cytosol] → ADP [cytosol] + Phosphate [cytosol] + H+ [cytosol] + Dianteisoheptadecanoylphosphatidylethanolamine [periplasm]. Phosphatidylethanolamine export via ABC system (anteiso-n17:0) (cytoplasm to periplasm), encoded by msbA [PA4997]. PROTEIN_ASSOCIATION: MsbA
PROTEIN_CLASS: 3.6.3.-
SOURCE: Curation
DGR: null
DGR_ERROR: null
KEGG: null
METACYC: null
BIGG: null
IMO1056: null
KEGG_PATHWAY: null
METACYC_PATHWAY: null
MODELSEED_PATHWAY: null
REFERENCES: null
- H2O [cytosol] + ATP [cytosol] + Dianteisoheptadecanoylphosphatidylglycerol [cytosol] → ADP [cytosol] + Phosphate [cytosol] + H+ [cytosol] + Dianteisoheptadecanoylphosphatidylglycerol [periplasm]. Phosphatidylglycerol export via ABC system (anteiso-n17:0) (cytoplasm to periplasm), encoded by msbA [PA4997]. PROTEIN_ASSOCIATION: MsbA
PROTEIN_CLASS: 3.6.3.-
SOURCE: Curation
DGR: null
DGR_ERROR: null
KEGG: null
METACYC: null
BIGG: null
IMO1056: null
KEGG_PATHWAY: null
METACYC_PATHWAY: null
MODELSEED_PATHWAY: null
REFERENCES: null
- H2O [cytosol] + ATP [cytosol] + Dianteisoheptadecanoylphosphatidylglycerophosphate [cytosol] → ADP [cytosol] + Phosphate [cytosol] + H+ [cytosol] + Dianteisoheptadecanoylphosphatidylglycerophosphate [periplasm]. Phosphatidylglycerophosphate export via ABC system (anteiso-n17:0) (cytoplasm to periplasm), encoded by msbA [PA4997]. PROTEIN_ASSOCIATION: MsbA
PROTEIN_CLASS: 3.6.3.-
SOURCE: Curation
DGR: null
DGR_ERROR: null
KEGG: null
METACYC: null
BIGG: null
IMO1056: null
KEGG_PATHWAY: null
METACYC_PATHWAY: null
MODELSEED_PATHWAY: null
REFERENCES: null
- H2O [cytosol] + ATP [cytosol] + Phospatidylcholine 14-Methylhexadecanoyl [cytosol] → ADP [cytosol] + Phosphate [cytosol] + H+ [cytosol] + Phospatidylcholine 14-Methylhexadecanoyl [periplasm]. Phosphatidylcholine export via ABC system (anteiso-n17:0) (cytoplasm to periplasm), encoded by msbA [PA4997]. PROTEIN_ASSOCIATION: MsbA
PROTEIN_CLASS: 3.6.3.-
SOURCE: Curation
DGR: null
DGR_ERROR: null
KEGG: null
METACYC: null
BIGG: null
IMO1056: null
KEGG_PATHWAY: null
METACYC_PATHWAY: null
MODELSEED_PATHWAY: null
REFERENCES: null
- H2O [cytosol] + ATP [cytosol] + Pseudomonas aeruginosa LPS - glycoform2 [cytosol] → ADP [cytosol] + Phosphate [cytosol] + H+ [cytosol] + Pseudomonas aeruginosa LPS - glycoform2 [periplasm]. Pseudomonasaeruginosa LPS G2 export via ABC system (cytoplasm to periplasm), encoded by msbA [PA4997]. PROTEIN_ASSOCIATION: MsbA
PROTEIN_CLASS: 3.6.3.-
SOURCE: Curation
DGR: null
DGR_ERROR: null
KEGG: null
METACYC: null
BIGG: null
IMO1056: null
KEGG_PATHWAY: null
METACYC_PATHWAY: null
MODELSEED_PATHWAY: null
REFERENCES: null
- H2O [cytosol] + ATP [cytosol] + Pseudomonas aeruginosa LPS - glycoform1 [cytosol] → ADP [cytosol] + Phosphate [cytosol] + H+ [cytosol] + Pseudomonas aeruginosa LPS - glycoform1 [periplasm]. Pseudomonasaeruginosa LPS G1 export via ABC system (cytoplasm to periplasm), encoded by msbA [PA4997]. PROTEIN_ASSOCIATION: MsbA
PROTEIN_CLASS: 3.6.3.-
SOURCE: Curation
DGR: null
DGR_ERROR: null
KEGG: null
METACYC: null
BIGG: null
IMO1056: null
KEGG_PATHWAY: null
METACYC_PATHWAY: null
MODELSEED_PATHWAY: null
REFERENCES: null
- H2O [cytosol] + ATP [cytosol] + Pseudomonas Common O Polysaccharide [cytosol] → ADP [cytosol] + Phosphate [cytosol] + H+ [cytosol] + Pseudomonas Common O Polysaccharide [periplasm]. Pseudomonas Common O polysaccharide transport via ABC system (cytoplasm to periplasm), encoded by wzt [PA5450] and wzm [PA5451]. PROTEIN_ASSOCIATION: Wzt and Wzm
PROTEIN_CLASS: 3.A.1.103
SOURCE: Curation
DGR: null
DGR_ERROR: null
KEGG: null
METACYC: null
BIGG: null
IMO1056: null
KEGG_PATHWAY: null
METACYC_PATHWAY: null
MODELSEED_PATHWAY: null
REFERENCES: null
- H2O [cytosol] + ATP [cytosol] + Ala-Ala [periplasm] → ADP [cytosol] + Phosphate [cytosol] + H+ [cytosol] + Ala-Ala [cytosol]. Ala-ala import via ABC transport, encoded by (PA4496 and PA4503 and PA4504 and PA4505 and PA4506) or (PA4497 and PA4503 and PA4504 and PA4505 and PA4506) or (PA4500 and PA4503 and PA4504 and PA4505 and PA4506) or (PA4502 and PA4503 and PA4504 and PA4505 and PA4506) or (PA4503 and PA4504 and PA4505 and PA4506 and PA5317). PROTEIN_ASSOCIATION: (PA4496 or PA4500 or PA4502 or PA4497 or PA5317) and PA4503 and PA4504 and PA4505 and PA4506
PROTEIN_CLASS: 3.A.1.5
SOURCE: Curation
DGR: null
DGR_ERROR: null
KEGG: null
METACYC: null
BIGG: null
IMO1056: null
KEGG_PATHWAY: null
METACYC_PATHWAY: null
MODELSEED_PATHWAY: null
REFERENCES: null
- H2O [cytosol] + ATP [cytosol] + N-acetyl-D-galactosamine [periplasm] → ADP [cytosol] + H+ [cytosol] + N-Acetyl-D-galactosamine 6-phosphate [cytosol]. N-Acetyl-galactosamine import via ABC system (periplasm to cytoplasm, irreversible), encoded by (PA0136 and PA0137 and PA0138 and PA0146) or (PA3187 and PA3188 and PA3189 and PA3190). PROTEIN_ASSOCIATION: (PA3190 and PA3189 and PA3188 and PA3187) or (PA0146 and PA0136 and PA0137 and PA0138)
PROTEIN_CLASS: 3.A.1.1.24|3.A.1.1.30
SOURCE: Curation
DGR: 0
DGR_ERROR: 2
KEGG: null
METACYC: null
BIGG: null
IMO1056: null
KEGG_PATHWAY: null
METACYC_PATHWAY: null
MODELSEED_PATHWAY: null
REFERENCES: null
- H2O [cytosol] + ATP [cytosol] + Zn2+ [periplasm] → ADP [cytosol] + Phosphate [cytosol] + Zn2+ [cytosol] + H+ [cytosol]. Zinc import via ABC system (periplasm to cytoplasm, irreversible) (EC 3.A.1.15.-, 7.2.2.s), encoded by (PA2407 and PA2408 and PA2409) or (PA2407 and PA2408 and znuB [PA5501]) or (PA2407 and PA2409 and znuC [PA5500]) or (PA2407 and znuC [PA5500] and znuB [PA5501]) or (PA2408 and PA2409 and PA2410) or (PA2408 and PA2409 and PA5498) or (PA2408 and PA2410 and znuB [PA5501]) or (PA2408 and PA5498 and znuB [PA5501]) or (PA2409 and PA2410 and znuC [PA5500]) or (PA2409 and PA5498 and znuC [PA5500]) or (PA2410 and znuC [PA5500] and znuB [PA5501]) or (PA5498 and znuC [PA5500] and znuB [PA5501]). PROTEIN_ASSOCIATION: (PA2407 or PA2410 or PA5498) and (PA2408 or ZnuC) and (PA2409 or ZnuB)
PROTEIN_CLASS: 3.A.1.15.3|3.A.1.15.5
SOURCE: iMO1056|Opt208964
DGR: -6.82
DGR_ERROR: 0.72
KEGG: null
METACYC: null
BIGG: ZN2abc2|ZNabc
IMO1056: ZN2abc2
KEGG_PATHWAY: null
METACYC_PATHWAY: null
MODELSEED_PATHWAY: null
REFERENCES: null
- H2O [cytosol] + ATP [cytosol] + Zn2+ [cytosol] → ADP [cytosol] + Phosphate [cytosol] + H+ [cytosol] + Zn2+ [periplasm]. Zinc export via ABC system (cytoplasm to periplasm, irreversible) (EC 3.6.3.5, 7.2.2.j), encoded by (PA2407 and PA2408 and PA2409) or (PA2407 and PA2408 and znuB [PA5501]) or (PA2407 and PA2409 and znuC [PA5500]) or (PA2407 and znuC [PA5500] and znuB [PA5501]) or (PA2408 and PA2409 and PA5498) or (PA2408 and PA5498 and znuB [PA5501]) or (PA2409 and PA5498 and znuC [PA5500]) or (PA5498 and znuC [PA5500] and znuB [PA5501]). PROTEIN_ASSOCIATION: (PA2407 or PA5498) and (PA2408 or ZnuC) and (PA2409 or ZnuB)
PROTEIN_CLASS: 3.A.1.15.3|3.A.1.15.5
SOURCE: iMO1056
DGR: -6.82
DGR_ERROR: 0.72
KEGG: null
METACYC: RXN0-5205.ce
BIGG: null
IMO1056: ZN2abc1
KEGG_PATHWAY: null
METACYC_PATHWAY: null
MODELSEED_PATHWAY: null
REFERENCES: null
- H2O [cytosol] + ATP [cytosol] + Cu2+ [cytosol] → ADP [cytosol] + Phosphate [cytosol] + H+ [cytosol] + Cu2+ [periplasm]. Copper export via ABC system (cytoplasm to periplasm, irreversible) (EC 3.6.3.-, 3.6.3.4, 3.A.3.-.-), encoded by (PA1429) or (PA1549) or (PA3920) or (nosF [PA3394] and nosY [PA3395]). PROTEIN_ASSOCIATION: (NosY and NosF) or PA3920 or PA1549 or PA1429
PROTEIN_CLASS: 3.A.1.132.2|3.6.3.54|3.A.3.5
SOURCE: iMO1056|Opt208964
DGR: -6.82
DGR_ERROR: 0.72
KEGG: null
METACYC: 3.6.3.4-RXN.ce
BIGG: Cut1
IMO1056: Cut1
KEGG_PATHWAY: null
METACYC_PATHWAY: null
MODELSEED_PATHWAY: null
REFERENCES: null
- H2O [cytosol] + ATP [cytosol] + Cu2+ [periplasm] → ADP [cytosol] + Phosphate [cytosol] + Cu2+ [cytosol] + H+ [cytosol]. Copper import via ABC system (periplasm to cytoplasm, irreversible), encoded by (PA1549) or (PA3690) or (PA3920). PROTEIN_ASSOCIATION: PA1549 or PA3690 or PA3920
PROTEIN_CLASS: 3.A.3.5|3.A.3.6
SOURCE: Opt208964
DGR: -6.82
DGR_ERROR: 0.72
KEGG: null
METACYC: null
BIGG: Cuabc
IMO1056: null
KEGG_PATHWAY: null
METACYC_PATHWAY: null
MODELSEED_PATHWAY: null
REFERENCES: null